One subsystem of Lactobacillus crispatus strain VMC7 (Tjmoutinho/Lactobacillus), a genome-scale metabolic model of Lactobacillus crispatus: 3 reactions and 4 genes.
The model file names no subsystems; reactions are grouped by the subsystem or pathway that their identifiers have in BiGG, VMH, KEGG or MetaCyc, so a group may be only a fragment of its pathway.

1. L-cysteinylglycine dipeptidase, EC 3.4.11.1, 3.4.11.2, 3.4.11.23
   H2O + Cys-Gly <-> Glycine + L-Cysteine  (cytosol)
   Genes: 47770__SBML_DOT SBML_DOT__peg_._338 or 47770__SBML_DOT SBML_DOT__peg_._873

2. glutathione gamma-glutamylaminopeptidase, EC 2.3.2.2, 3.4.19.13
   L-Glutamate + Cys-Gly -> H2O + GSH  (cytosol)

3. Thiosulfate:thiol sulfurtransferase, EC 2.8.1.3
   2 GSH + H2S2O3 <-> H+ + Sulfite + Oxidized glutathione + H2S  (cytosol)
   Genes: 47770__SBML_DOT SBML_DOT__peg_._1137

Subsystem: Glutathione metabolism